One subsystem of Achromobacter xylosoxidans GCA_014490035.1 (cristalzucsd/Achromobacter_xylosoxidans), a genome-scale metabolic model of Achromobacter xylosoxidans: 13 reactions and 22 genes.
The model file names no subsystems; reactions are grouped by the subsystem or pathway that their identifiers have in BiGG, VMH, KEGG or MetaCyc, so a group may be only a fragment of its pathway.

1. Serine O-acetyltransferase, EC 2.3.1.30
   L-Serine + Acetyl-CoA <=> O-Acetyl-L-serine + CoA  (cytoplasm)
   Genes: G_QNP87933__46__1

2. Cysteine synthase, EC 2.5.1.47, 2.5.1.65
   Hydrogen sulfide + O-Acetyl-L-serine => Acetate + H+ + L-Cysteine  (cytoplasm)
   Genes: G_QNP84362__46__1

3. Cysteine Desulfhydrase, EC 4.4.1.28, 4.4.1.8, 4.4.1.1
   L-Cysteine + H2O => Ammonium + Hydrogen sulfide + Pyruvate  (cytoplasm)
   Genes: G_QNP88900__46__1

4. Cysteine transaminase, EC 2.6.1.3, 2.6.1.1
   2-Oxoglutarate + L-Cysteine => L-Glutamate + Mercaptopyruvate  (cytoplasm)
   Genes: G_QNP83809__46__1 or G_QNP83373__46__1 or G_QNP88685__46__1 or G_QNP85601__46__1 or G_QNP85919__46__1

5. 3-mercaptopyruvate sulfurtransferase, EC 2.8.1.2
   Hydrogen cyanide + Mercaptopyruvate => Thiocyanate + H+ + Pyruvate  (cytoplasm)
   Genes: G_QNP84281__46__1

6. Alanyl aminopeptidase (cys-gly), EC 3.4.11.2, 3.4.13.18, 3.4.11.23, 3.4.11.1, 3.4.13.-
   Cys Gly + H2O => L-Cysteine + Glycine  (cytoplasm)
   Genes: G_QNP84515__46__1 or G_QNP84200__46__1 or G_QNP83465__46__1 or G_QNP88607__46__1

7. D-cysteine desulfhydrase, EC 4.4.1.15
   D-Cysteine + H2O => Ammonium + Hydrogen sulfide + Pyruvate  (cytoplasm)
   Genes: G_QNP84444__46__1

8. Sulfate adenyltransferase, EC 2.7.7.4
   ATP + H2O + Sulfate + GTP => Phosphate + GDP + Diphosphate + Adenosine 5'-phosphosulfate  (cytoplasm)
   Genes: G_QNP84344__46__1 and G_QNP84343__46__1

9. Adenylyl-sulfate kinase, EC 2.7.1.25
   ATP + Adenosine 5'-phosphosulfate => H+ + ADP + 3'-Phosphoadenylyl sulfate  (cytoplasm)

10. Phosphoadenylyl-sulfate reductase (thioredoxin), EC 1.8.4.8
   3'-Phosphoadenylyl sulfate + Reduced thioredoxin => 2 H+ + Sulfite + Oxidized thioredoxin + Adenosine 3',5'-bisphosphate  (cytoplasm)
   Genes: (G_QNP84345__46__1 and G_QNP84051__46__1) or G_QNP88783__46__1

11. 3',5'-bisphosphate nucleotidase, EC 3.1.3.7, 3.1.3.97
   Adenosine 3',5'-bisphosphate + H2O => Phosphate + AMP  (cytoplasm)

12. Sulfite reductase (NADPH2), EC 1.8.1.2
   5 H+ + Sulfite + 3 NADPH => Hydrogen sulfide + 3 NADP+ + 3 H2O  (cytoplasm)
   Genes: G_QNP86416__46__1

13. Phosphoadenylyl-sulfate reductase (glutaredoxin), EC 1.8.4.8
   Glutaredoxin (reduced) + 3'-Phosphoadenylyl sulfate => 2 H+ + Sulfite + Adenosine 3',5'-bisphosphate + Glutaredoxin (oxidized)  (cytoplasm)
   Genes: (G_QNP84345__46__1 and G_QNP85561__46__1) or (G_QNP85395__46__1 and G_QNP84345__46__1)

Genes: G_QNP88900__46__1, G_QNP87933__46__1, G_QNP84345__46__1, G_QNP84051__46__1, G_QNP88783__46__1, G_QNP86416__46__1, G_QNP84515__46__1, G_QNP84200__46__1, G_QNP83465__46__1, G_QNP88607__46__1, G_QNP84444__46__1, G_QNP83809__46__1, G_QNP83373__46__1, G_QNP88685__46__1, G_QNP85601__46__1, G_QNP85919__46__1, G_QNP84362__46__1, G_QNP84281__46__1, G_QNP85561__46__1, G_QNP85395__46__1, G_QNP84344__46__1, G_QNP84343__46__1

Subsystem: Cysteine Metabolism